One subsystem of blankName (saracardoso/Metabolic_Models), a genome-scale metabolic model of Homo sapiens: 122 reactions and 98 genes.

1. MAR06992, EC 1.14.14.1
   benzo[a]pyrene + H+ + NADPH + O2 -> benzo[a]pyrene-9,10-oxide + H2O + NADP+  (cytosol)
   Genes: CYP3A43 or CYP3A5 or CYP2C18 or CYP1B1 or CYP2C9 or CYP2C8 or CYP1A1 or CYP3A4 or CYP3A7 or CYP2C19 or CYP3A7-CYP3A51P Closed in the default model.

2. MAR06997
   benzo[a]pyrene-9,10-oxide -> 9-hydroxybenzo[a]pyrene  (cytosol) Closed in the default model.

3. MAR07000, EC 1.14.14.1
   9-hydroxybenzo[a]pyrene + H+ + NADPH + O2 -> 9-hydroxybenzo[a]pyrene-4,5-oxide + H2O + NADP+  (cytosol)
   Genes: CYP3A43 or CYP3A5 or CYP2C18 or CYP1B1 or CYP2C9 or CYP2C8 or CYP1A1 or CYP3A4 or CYP3A7 or CYP2C19 or CYP3A7-CYP3A51P Closed in the default model.

4. MAR06993, EC 1.14.14.1
   benzo[a]pyrene + H+ + NADPH + O2 -> benzo[a]pyrene-7,8-oxide + H2O + NADP+  (cytosol)
   Genes: CYP3A43 or CYP3A5 or CYP2C18 or CYP1B1 or CYP2C9 or CYP2C8 or CYP1A1 or CYP3A4 or CYP3A7 or CYP2C19 or CYP3A7-CYP3A51P Closed in the default model.

5. MAR06996, EC 3.3.2.9
   benzo[a]pyrene-7,8-oxide + H2O -> benzo[a]pyrene-7,8-diol  (cytosol)
   Genes: EPHX1 Closed in the default model.

6. MAR06998, EC 2.5.1.18
   benzo[a]pyrene-7,8-diol + GSH + H+ -> 7,8-dihydro-7-hydroxy-8-S-glutathionyl-benzo[a]pyrene + H2O  (cytosol)
   Genes: MGST1 or GSTO2 or GSTP1 or MGST2 or GSTT2 or GSTM1 or GSTM5 or GSTM3 or MGST3 or GSTO1 or GSTM4 or GSTA4 or GSTA3 or GSTA5 or GSTK1 or GSTM2 or GSTA1 or GSTA2 Closed in the default model.

7. MAR06999, EC 1.14.14.1
   benzo[a]pyrene-7,8-diol + H+ + NADPH + O2 -> benzo[a]pyrene-7,8-dihydrodiol-9,10-oxide + H2O + NADP+  (cytosol)
   Genes: CYP3A43 or CYP3A5 or CYP2C18 or CYP1B1 or CYP2C9 or CYP2C8 or CYP1A1 or CYP3A4 or CYP3A7 or CYP2C19 or CYP3A7-CYP3A51P Closed in the default model.

8. MAR06994, EC 1.14.14.1
   benzo[a]pyrene + H+ + NADPH + O2 -> benzo[a]pyrene-4,5-oxide + H2O + NADP+  (cytosol)
   Genes: CYP3A43 or CYP3A5 or CYP2C18 or CYP1B1 or CYP2C9 or CYP2C8 or CYP1A1 or CYP3A4 or CYP3A7 or CYP2C19 or CYP3A7-CYP3A51P Closed in the default model.

9. MAR06995, EC 2.5.1.18
   4,5-dihydro-4-hydroxy-5-S-glutathionyl-benzo[a]pyrene -> benzo[a]pyrene-4,5-oxide + GSH + H+  (cytosol)
   Genes: MGST1 or GSTO2 or GSTP1 or MGST2 or GSTT2 or GSTM1 or GSTM5 or GSTM3 or MGST3 or GSTO1 or GSTM4 or GSTA4 or GSTA3 or GSTA5 or GSTK1 or GSTM2 or GSTA1 or GSTA2 Closed in the default model.

10. MAR07003, EC 2.5.1.18
   (1R,2S)-naphthalene 1,2-oxide + GSH -> (1R)-hydroxy-(2R)-glutathionyl-1,2-dihydronaphthalene + H+  (cytosol)
   Genes: MGST1 or GSTO2 or GSTP1 or MGST2 or GSTT2 or GSTM1 or GSTM5 or GSTM3 or MGST3 or GSTO1 or GSTM4 or GSTA4 or GSTA3 or GSTA5 or GSTK1 or GSTM2 or GSTA1 or GSTA2 Closed in the default model.

11. MAR07013, EC 2.5.1.18
   (1S,2R)-naphthalene 1,2-oxide + GSH -> (1S)-hydroxy-(2S)-glutathionyl-1,2-dihydronaphthalene + H+  (cytosol)
   Genes: MGST1 or GSTO2 or GSTP1 or MGST2 or GSTT2 or GSTM1 or GSTM5 or GSTM3 or MGST3 or GSTO1 or GSTM4 or GSTA4 or GSTA3 or GSTA5 or GSTK1 or GSTM2 or GSTA1 or GSTA2 Closed in the default model.

12. MAR07022, EC 2.5.1.18
   aflatoxin B1-exo-8,9-epoxide + GSH + H+ -> aflatoxin B1-exo-8,9-epoxide-GSH  (cytosol)
   Genes: MGST1 or GSTO2 or GSTP1 or MGST2 or GSTT2 or GSTM1 or GSTM5 or GSTM3 or MGST3 or GSTO1 or GSTM4 or GSTA4 or GSTA3 or GSTA5 or GSTK1 or GSTM2 or GSTA1 or GSTA2 Closed in the default model.

13. MAR07029, EC 2.5.1.18
   GSH + trichloroethene -> hydrochloride + S-(1,2-dichlorovinyl)glutathione  (cytosol)
   Genes: MGST1 or GSTO2 or GSTP1 or MGST2 or GSTT2 or GSTM1 or GSTM5 or GSTM3 or MGST3 or GSTO1 or GSTM4 or GSTA4 or GSTA3 or GSTA5 or GSTK1 or GSTM2 or GSTA1 or GSTA2 Closed in the default model.

14. MAR07041, EC 2.5.1.18
   bromobenzene-3,4-oxide + GSH + H+ -> 3,4-dihydro-3-hydroxy-4-S-glutathionyl bromobenzene  (cytosol)
   Genes: MGST1 or GSTO2 or GSTP1 or MGST2 or GSTT2 or GSTM1 or GSTM5 or GSTM3 or MGST3 or GSTO1 or GSTM4 or GSTA4 or GSTA3 or GSTA5 or GSTK1 or GSTM2 or GSTA1 or GSTA2 Closed in the default model.

15. MAR07050, EC 2.5.1.18
   bromobenzene-2,3-oxide + GSH + H+ -> 2,3-dihydro-2-S-glutathionyl-3-hydroxy bromobenzene  (cytosol)
   Genes: MGST1 or GSTO2 or GSTP1 or MGST2 or GSTT2 or GSTM1 or GSTM5 or GSTM3 or MGST3 or GSTO1 or GSTM4 or GSTA4 or GSTA3 or GSTA5 or GSTK1 or GSTM2 or GSTA1 or GSTA2 Closed in the default model.

16. MAR07079, EC 2.5.1.18
   1-nitronaphthalene-5,6-oxide + GSH + H+ -> 1-nitro-5-hydroxy-6-glutathionyl-5,6-dihydronaphthalene  (cytosol)
   Genes: MGST1 or GSTO2 or GSTP1 or MGST2 or GSTT2 or GSTM1 or GSTM5 or GSTM3 or MGST3 or GSTO1 or GSTM4 or GSTA4 or GSTA3 or GSTA5 or GSTK1 or GSTM2 or GSTA1 or GSTA2 Closed in the default model.

17. MAR07080, EC 2.5.1.18
   1-nitronaphthalene-5,6-oxide + GSH + H+ -> 1-nitro-5-glutathionyl-6-hydroxy-5,6-dihydronaphthalene  (cytosol)
   Genes: MGST1 or GSTO2 or GSTP1 or MGST2 or GSTT2 or GSTM1 or GSTM5 or GSTM3 or MGST3 or GSTO1 or GSTM4 or GSTA4 or GSTA3 or GSTA5 or GSTK1 or GSTM2 or GSTA1 or GSTA2 Closed in the default model.

18. MAR07083, EC 2.5.1.18
   1-nitronaphthalene-7,8-oxide + GSH + H+ -> 1-nitro-7-hydroxy-8-glutathionyl-7,8-dihydronaphthalene  (cytosol)
   Genes: MGST1 or GSTO2 or GSTP1 or MGST2 or GSTT2 or GSTM1 or GSTM5 or GSTM3 or MGST3 or GSTO1 or GSTM4 or GSTA4 or GSTA3 or GSTA5 or GSTK1 or GSTM2 or GSTA1 or GSTA2 Closed in the default model.

19. MAR07084, EC 2.5.1.18
   1-nitronaphthalene-7,8-oxide + GSH + H+ -> 1-nitro-7-glutathionyl-8-hydroxy-7,8-dihydronaphthalene  (cytosol)
   Genes: MGST1 or GSTO2 or GSTP1 or MGST2 or GSTT2 or GSTM1 or GSTM5 or GSTM3 or MGST3 or GSTO1 or GSTM4 or GSTA4 or GSTA3 or GSTA5 or GSTK1 or GSTM2 or GSTA1 or GSTA2 Closed in the default model.

20. MAR07089, EC 2.5.1.18
   2,2-dichloroacetaldehyde + GSH + H+ -> S-(2,2-dichloro-1-hydroxy)ethyl glutathione  (cytosol)
   Genes: MGST1 or GSTO2 or GSTP1 or MGST2 or GSTT2 or GSTM1 or GSTM5 or GSTM3 or MGST3 or GSTO1 or GSTM4 or GSTA4 or GSTA3 or GSTA5 or GSTK1 or GSTM2 or GSTA1 or GSTA2 Closed in the default model.

21. MAR07100, EC 2.5.1.18
   2-bromoacetaldehyde + GSH -> 2 H+ + hydrobromic acid + S-(formylmethyl)glutathione  (cytosol)
   Genes: MGST1 or GSTO2 or GSTP1 or MGST2 or GSTT2 or GSTM1 or GSTM5 or GSTM3 or MGST3 or GSTO1 or GSTM4 or GSTA4 or GSTA3 or GSTA5 or GSTK1 or GSTM2 or GSTA1 or GSTA2 Closed in the default model.

22. MAR07106
   3 H+ + S-(formylmethyl)glutathione -> S-(2-hydroxyethyl)glutathione  (cytosol) Closed in the default model.

23. MAR07103
   1,2-dibromoethane + GSH -> glutathione episulfonium ion + 2 H+ + 2 hydrobromic acid  (cytosol)
   Genes: MGST1 or GSTO2 or GSTP1 or MGST2 or GSTT2 or GSTT2B or GSTM1 or GSTM5 or GSTM3 or MGST3 or GSTO1 or GSTM4 or GSTA4 or GSTA3 or GSTA5 or GSTK1 or GSTM2 or GSTA1 or GSTA2 Closed in the default model.

24. MAR07104
   glutathione episulfonium ion + H2O -> S-(2-hydroxyethyl)glutathione  (cytosol) Closed in the default model.

25. MAR07001, EC 1.14.14.1
   H+ + NADPH + naphthalene + O2 -> (1R,2S)-naphthalene 1,2-oxide + H2O + NADP+  (cytosol)
   Genes: CYP3A43 or CYP3A5 or CYP2C18 or CYP1B1 or CYP2C9 or CYP2C8 or CYP1A1 or CYP3A4 or CYP3A7 or CYP2C19 or CYP3A7-CYP3A51P Closed in the default model.

26. MAR07004, EC 3.3.2.9
   (1R,2S)-naphthalene 1,2-oxide + H2O -> 1,2-dihydronaphthalene-1,2-diol  (cytosol)
   Genes: EPHX1 Closed in the default model.

27. MAR07005, EC 1.3.1.20
   1,2-dihydronaphthalene-1,2-diol + NADP+ -> H+ + NADPH + naphthalene-1,2-diol  (cytosol)
   Genes: DHDH or AKR1C2 or AKR1C1 or AKR1C3 or AKR1C4 Closed in the default model.

28. MAR07006
   naphthalene-1,2-diol -> 1,2-naphthoquinone + 2 H+  (cytosol) Closed in the default model.

29. MAR07007
   1,2-dihydronaphthalene-1,2-diol + H+ + NADPH + O2 -> 1,2-dihydroxy-3,4-epoxy-1,2,3,4-tetrahydronaphthalene + H2O + NADP+  (cytosol) Closed in the default model.

30. MAR07008
   (1R,2S)-naphthalene 1,2-oxide -> 1-naphthol  (cytosol) Closed in the default model.

31. MAR07009
   1-naphthol + H+ + NADPH + O2 -> 1,4-dihydroxynaphthalene + H2O + NADP+  (cytosol) Closed in the default model.

32. MAR07010
   1,4-dihydroxynaphthalene -> 1,4-naphthoquinone + 2 H+  (cytosol) Closed in the default model.

33. MAR07011
   (1R,2S)-naphthalene 1,2-oxide -> 2-naphthol  (cytosol) Closed in the default model.

34. MAR07012
   2-naphthol + H+ + NADPH + O2 -> H2O + NADP+ + naphthalene-1,2-diol  (cytosol) Closed in the default model.

35. MAR07002, EC 1.14.14.1
   H+ + NADPH + naphthalene + O2 -> (1S,2R)-naphthalene 1,2-oxide + H2O + NADP+  (cytosol)
   Genes: CYP3A43 or CYP3A5 or CYP2C18 or CYP1B1 or CYP2C9 or CYP2C8 or CYP1A1 or CYP3A4 or CYP3A7 or CYP2C19 or CYP3A7-CYP3A51P Closed in the default model.

36. MAR07014, EC 3.3.2.9
   (1S,2R)-naphthalene 1,2-oxide + H2O -> 1,2-dihydronaphthalene-1,2-diol  (cytosol)
   Genes: EPHX1 Closed in the default model.

37. MAR07015
   (1S,2R)-naphthalene 1,2-oxide -> 1-naphthol  (cytosol) Closed in the default model.

38. MAR07016
   (1S,2R)-naphthalene 1,2-oxide -> 2-naphthol  (cytosol) Closed in the default model.

39. MAR07017, EC 1.14.14.1
   aflatoxin B1 + H+ + NADPH + O2 -> aflatoxin Q1 + H2O + NADP+  (cytosol)
   Genes: CYP3A43 or CYP3A5 or CYP2C18 or CYP1B1 or CYP2C9 or CYP2C8 or CYP1A1 or CYP3A4 or CYP3A7 or CYP2C19 Closed in the default model.

40. MAR07018, EC 1.14.14.1
   aflatoxin B1 + H+ + NADPH + O2 -> aflatoxin M1 + H2O + NADP+  (cytosol)
   Genes: CYP1A2 Closed in the default model.

41. MAR07019, EC 1.14.14.1
   aflatoxin M1 + H+ + NADPH + O2 -> aflatoxin M1-8,9-epoxide + H2O + NADP+  (cytosol)
   Genes: CYP3A43 or CYP3A5 or CYP2C18 or CYP1B1 or CYP2C9 or CYP2C8 or CYP1A1 or CYP3A4 or CYP3A7 or CYP2C19 Closed in the default model.

42. MAR07020, EC 1.14.14.1
   aflatoxin B1 + H+ + NADPH + O2 -> aflatoxin B1-endo-8,9-epoxide + H2O + NADP+  (cytosol)
   Genes: CYP1A2 Closed in the default model.

43. MAR07021, EC 1.14.14.1
   aflatoxin B1 + H+ + NADPH + O2 -> aflatoxin B1-exo-8,9-epoxide + H2O + NADP+  (cytosol)
   Genes: CYP3A43 or CYP3A5 or CYP2C18 or CYP1B1 or CYP2C9 or CYP2C8 or CYP1A1 or CYP3A4 or CYP3A7 or CYP2C19 or CYP3A7-CYP3A51P Closed in the default model.

44. MAR07023, EC 3.3.2.9
   aflatoxin B1-exo-8,9-epoxide + H2O -> aflatoxin B1 diol  (cytosol)
   Genes: EPHX1 Closed in the default model.

45. MAR07024
   aflatoxin B1 diol -> aflatoxin B1 dialdehyde + H+  (cytosol) Closed in the default model.

46. MAR07025, EC 1.1.1.11
   aflatoxin B1 dialdehyde + 2 H+ -> 1,2,3,4-tetrahydro-alpha,7-dihydroxy-beta-(hydroxymethyl)-9-methoxy-3,4-dioxocyclopenta[c][1]benzopyran-6-propanal  (cytosol)
   Genes: AKR7A2 or AKR7A3 Closed in the default model.

47. MAR07026, EC 1.1.1.11
   1,2,3,4-tetrahydro-alpha,7-dihydroxy-beta-(hydroxymethyl)-9-methoxy-3,4-dioxocyclopenta[c][1]benzopyran-6-propanal + 3 H+ -> 6-[2,3-dihydroxy-1-(hydroxymethyl)propyl]-1,2-dihydro-7-hydroxy-9-methoxy-cyclopenta[c][1]benzopyran-3,4-dione  (cytosol)
   Genes: AKR7A2 or AKR7A3 Closed in the default model.

48. MAR07027, EC 1.1.1.11
   aflatoxin B1 dialdehyde + 2 H+ -> alpha-(1,2-dihydroxyethyl)-1,2,3,4-tetrahydro-7-hydroxy-9-methoxy-3,4-dioxocyclopenta[c][1]benzopyran-6-acetaldehyde  (cytosol)
   Genes: AKR7A2 or AKR7A3 Closed in the default model.

49. MAR07028, EC 1.1.1.11
   alpha-(1,2-dihydroxyethyl)-1,2,3,4-tetrahydro-7-hydroxy-9-methoxy-3,4-dioxocyclopenta[c][1]benzopyran-6-acetaldehyde + 3 H+ -> 6-[2,3-dihydroxy-1-(hydroxymethyl)propyl]-1,2-dihydro-7-hydroxy-9-methoxy-cyclopenta[c][1]benzopyran-3,4-dione  (cytosol)
   Genes: AKR7A2 or AKR7A3 Closed in the default model.

50. MAR07030, EC 1.14.14.1
   H+ + NADPH + O2 + trichloroethene -> H2O + NADP+ + TAG epoxide  (cytosol)
   Genes: CYP3A43 or CYP3A5 or CYP2C18 or CYP1B1 or CYP2C9 or CYP2C8 or CYP1A1 or CYP3A4 or CYP3A7 or CYP2C19 or CYP3A7-CYP3A51P Closed in the default model.

51. MAR07031
   TAG epoxide -> dichloroacetyl chloride  (cytosol) Closed in the default model.

52. MAR07032
   dichloroacetyl chloride + 2 NADPH + O2 -> chloride + dichloroacetate + H2O + 2 NADP+  (cytosol) Closed in the default model.

53. MAR07033, EC 1.14.14.1
   H+ + NADPH + O2 + trichloroethene -> chloral + H2O + NADP+  (cytosol)
   Genes: CYP3A43 or CYP3A5 or CYP2C18 or CYP1B1 or CYP2C9 or CYP2C8 or CYP1A1 or CYP3A4 or CYP3A7 or CYP2C19 or CYP3A7-CYP3A51P Closed in the default model.

54. MAR07034
   chloral + H2O -> chloral hydrate  (cytosol) Closed in the default model.

55. MAR07035, EC 1.2.1.5
   chloral hydrate + NAD+ -> 2 H+ + NADH + trichloroacetate  (cytosol)
   Genes: ALDH3B1 or ALDH3A1 or ALDH3B2 or ALDH1A3 Closed in the default model.

56. MAR07037
   NADPH + trichloroacetate -> chloride + dichloroacetate + NADP+  (cytosol) Closed in the default model.

57. MAR07038, EC 1.1.1.1
   chloral hydrate + H+ + NADH -> H2O + NAD+ + trichloroethanol  (cytosol)
   Genes: ADHFE1 or ADH6 or ADH1A or ADH7 or ADH1B or ADH5 or ADH4 or ADH1C Closed in the default model.

58. MAR07036, EC 1.14.14.1
   H+ + 2 NADPH + 2 O2 + trichloroethanol -> 3 H2O + 2 NADP+ + trichloroacetate  (cytosol)
   Genes: CYP3A43 or CYP3A5 or CYP2C18 or CYP1B1 or CYP2C9 or CYP2C8 or CYP1A1 or CYP3A4 or CYP3A7 or CYP2C19 or CYP3A7-CYP3A51P Closed in the default model.

59. MAR07039, EC 2.4.1.17
   trichloroethanol + UDP-glucuronate -> H+ + trichloroethanol glucuronide + UDP  (cytosol)
   Genes: UGT2B10 or UGT2A3 or UGT2B28 or UGT3A1 or UGT2B4 or UGT1A6 or UGT3A2 or UGT2B7 or UGT2A1 or UGT2B15 or UGT2B17 or UGT2B11 or UGT1A5 or UGT1A9 or UGT1A1 or UGT1A8 or UGT1A10 or UGT1A3 or UGT1A7 or UGT1A4 Closed in the default model.

60. MAR07040, EC 1.14.14.1
   bromobenzene + H+ + NADPH + O2 -> bromobenzene-3,4-oxide + H2O + NADP+  (cytosol)
   Genes: CYP3A43 or CYP3A5 or CYP2C18 or CYP1B1 or CYP2C9 or CYP2C8 or CYP1A1 or CYP3A4 or CYP3A7 or CYP2C19 or CYP3A7-CYP3A51P Closed in the default model.

61. MAR07042, EC 3.3.2.9
   bromobenzene-3,4-oxide + H2O -> bromobenzene-3,4-dihydrodiol  (cytosol)
   Genes: EPHX1 Closed in the default model.

62. MAR07047
   bromobenzene-3,4-dihydrodiol -> 4-bromocatechol + 2 H+  (cytosol) Closed in the default model.

63. MAR07046
   4-bromocatechol -> 4-bromo-3,5-cyclohexadiene-1,2-dione + 2 H+  (cytosol) Closed in the default model.

64. MAR07043
   bromobenzene-3,4-oxide -> 4-bromophenol  (cytosol) Closed in the default model.

65. MAR07044, EC 1.14.14.1
   4-bromophenol + H+ + NADPH + O2 -> 4-bromophenol-2,3-epoxide + H2O + NADP+  (cytosol)
   Genes: CYP2E1 Closed in the default model.

66. MAR07045
   4-bromophenol-2,3-epoxide -> 4-bromocatechol  (cytosol) Closed in the default model.

67. MAR07048, EC 1.14.14.1
   bromobenzene + H+ + NADPH + O2 -> bromobenzene-2,3-oxide + H2O + NADP+  (cytosol)
   Genes: CYP3A43 or CYP3A5 or CYP2C18 or CYP1B1 or CYP2C9 or CYP2C8 or CYP1A1 or CYP3A4 or CYP3A7 or CYP2C19 or CYP3A7-CYP3A51P Closed in the default model.

68. MAR07049
   2-bromophenol -> bromobenzene-2,3-oxide  (cytosol) Closed in the default model.

69. MAR07052, EC 1.14.14.1
   7,12-dimethylbenz[a]anthracene + H+ + NADPH + O2 -> 1a,11b-dihydro-4,9-dimethylbenz[a]anthra[3,4-b]oxirene + H2O + NADP+  (cytosol)
   Genes: CYP1B1 Closed in the default model.

70. MAR07055, EC 3.3.2.9
   1a,11b-dihydro-4,9-dimethylbenz[a]anthra[3,4-b]oxirene + H2O -> trans-3,4-dihydro-3,4-dihydroxy-7,12-dimethylbenz[a]anthracene  (cytosol)
   Genes: EPHX1 Closed in the default model.

71. MAR07056, EC 1.14.14.1
   H+ + NADPH + O2 + trans-3,4-dihydro-3,4-dihydroxy-7,12-dimethylbenz[a]anthracene -> (1aalpha,2beta,3alpha,11calpha)-1a,2,3,11c-tetrahydro-6,11-dimethylbenzo[6,7]phenanthro[3,4-b]oxirene-2,3-diol + H2O + NADP+  (cytosol)
   Genes: CYP3A43 or CYP3A5 or CYP2C18 or CYP1B1 or CYP2C9 or CYP2C8 or CYP1A1 or CYP3A4 or CYP3A7 or CYP2C19 or CYP3A7-CYP3A51P Closed in the default model.

72. MAR07053, EC 1.14.14.1
   7,12-dimethylbenz[a]anthracene + H+ + NADPH + O2 -> 7-hydroxymethyl-12-methylbenz[a]anthracene + H2O + NADP+  (cytosol)
   Genes: CYP3A43 or CYP3A5 or CYP2C18 or CYP1B1 or CYP2C9 or CYP2C8 or CYP1A1 or CYP3A4 or CYP3A7 or CYP2C19 Closed in the default model.

73. MAR07057, EC 2.8.2.14
   7-hydroxymethyl-12-methylbenz[a]anthracene + PAPS -> 7-hydroxymethyl-12-methylbenz[a]anthracene sulfate + PAP  (cytosol)
   Genes: SULT2A1 Closed in the default model.

74. MAR07054, EC 1.14.14.1
   7,12-dimethylbenz[a]anthracene + H+ + NADPH + O2 -> 7,12-dimethylbenz[a]anthracene 5,6-oxide + H2O + NADP+  (cytosol)
   Genes: CYP3A43 or CYP3A5 or CYP2C18 or CYP1B1 or CYP2C9 or CYP2C8 or CYP1A1 or CYP3A4 or CYP3A7 or CYP2C19 or CYP3A7-CYP3A51P Closed in the default model.

75. MAR07058, EC 3.3.2.9
   7,12-dimethylbenz[a]anthracene 5,6-oxide + H2O -> trans-5,6-dihydro-5,6-dihydroxy-7,12-dimethylbenz[a]anthracene  (cytosol)
   Genes: EPHX1 Closed in the default model.

76. MAR07059, EC 1.1.1.146, 1.1.1.184, 1.3.1.20
   4-(n-nitrosomethylamino)-1-(3-pyridyl)-1-butanone + H+ + NADPH -> 4-(methylnitrosamino)-1-(3-pyridyl)-1-butanol + NADP+  (cytosol)
   Genes: DHDH or HSD11B1 or AKR1C2 or CBR1 or CBR3 or AKR1C1 or AKR1C3 or AKR1C4 Closed in the default model.

77. MAR07063
   4-(methylnitrosamino)-1-(3-pyridyl)-1-butanol + H+ + NADPH + O2 -> 1-(methylnitrosoamino)-4-(3-pyridinyl)-1,4-butanediol + H2O + NADP+  (cytosol)
   Genes: CYP2A13 Closed in the default model.

78. MAR07073
   1-(methylnitrosoamino)-4-(3-pyridinyl)-1,4-butanediol -> 5-(3-pyridyl)-2-hydroxytetrahydrofuran + N-nitrosomethanamine  (cytosol) Closed in the default model.

79. MAR07074
   5-(3-pyridyl)-2-hydroxytetrahydrofuran + NADPH + O2 -> gamma-hydroxy-3-pyridinebutanoate + H2O + NADP+  (cytosol) Closed in the default model.

80. MAR07064
   4-(methylnitrosamino)-1-(3-pyridyl)-1-butanol + H+ + NADPH + O2 -> alpha-[3-[(hydroxymethyl)nitrosoamino]propyl]-3-pyridinemethanol + H2O + NADP+  (cytosol)
   Genes: CYP2A13 Closed in the default model.

81. MAR07077
   alpha-[3-[(hydroxymethyl)nitrosoamino]propyl]-3-pyridinemethanol -> alpha-[3-(nitrosoamino)propyl]-3-pyridinemethanol + formaldehyde  (cytosol) Closed in the default model.

82. MAR07075
   alpha-[3-(nitrosoamino)propyl]-3-pyridinemethanol -> 1-(3-pyridinyl)-1,4-butanediol + nitrogen  (cytosol) Closed in the default model.

83. MAR07076
   1-(3-pyridinyl)-1,4-butanediol + NADPH + O2 -> gamma-hydroxy-3-pyridinebutanoate + 2 H+ + H2O + NADP+  (cytosol) Closed in the default model.

84. MAR07065, EC 2.4.1.17
   4-(methylnitrosamino)-1-(3-pyridyl)-1-butanol + UDP-glucuronate -> 4-(methylnitrosamino)-1-(3-pyridyl)-1-butanol glucuronide + UDP  (cytosol)
   Genes: UGT2B10 or UGT2A3 or UGT2B28 or UGT3A1 or UGT2B4 or UGT1A6 or UGT3A2 or UGT2B7 or UGT2A1 or UGT2B15 or UGT2B17 or UGT2B11 or UGT1A5 or UGT1A9 or UGT1A1 or UGT1A8 or UGT1A10 or UGT1A3 or UGT1A7 or UGT1A4 Closed in the default model.

85. MAR07066, EC 2.4.1.17
   4-(methylnitrosamino)-1-(3-pyridyl)-1-butanol + UDP-glucuronate -> NNAL-N-glucuronide + UDP  (cytosol)
   Genes: UGT2B10 or UGT2A3 or UGT2B28 or UGT3A1 or UGT2B4 or UGT1A6 or UGT3A2 or UGT2B7 or UGT2A1 or UGT2B15 or UGT2B17 or UGT2B11 or UGT1A5 or UGT1A9 or UGT1A1 or UGT1A8 or UGT1A10 or UGT1A3 or UGT1A7 or UGT1A4 Closed in the default model.

86. MAR07067
   4-(methylnitrosamino)-1-(3-pyridyl)-1-butanol + H+ + NADPH + O2 -> 4-(methylnitrosamino)-1-(3-pyridyl-N-oxide)-1-butanol + H2O + NADP+  (cytosol) Closed in the default model.

87. MAR07060, EC 1.14.14.1
   4-(n-nitrosomethylamino)-1-(3-pyridyl)-1-butanone + H+ + NADPH + O2 -> 4-[(hydroxymethyl)nitrosoamino]-1-(3-pyridinyl)-1-butanone + H2O + NADP+  (cytosol)
   Genes: CYP3A43 or CYP3A5 or CYP2C18 or CYP1B1 or CYP2C9 or CYP2C8 or CYP1A1 or CYP3A4 or CYP3A7 or CYP2C19 or CYP3A7-CYP3A51P Closed in the default model.

88. MAR07068
   4-[(hydroxymethyl)nitrosoamino]-1-(3-pyridinyl)-1-butanone -> 4-(nitrosoamino)-1-(3-pyridinyl)-1-butanone + formaldehyde  (cytosol) Closed in the default model.

89. MAR07069
   4-(nitrosoamino)-1-(3-pyridinyl)-1-butanone -> 4-hydroxy-1-(3-pyridinyl)-1-butanone + nitrogen  (cytosol) Closed in the default model.

90. MAR07070
   4-hydroxy-1-(3-pyridinyl)-1-butanone + NADPH + O2 -> 3-succinoylpyridine + H+ + H2O + NADP+  (cytosol) Closed in the default model.

91. MAR07061, EC 1.14.14.1
   4-(n-nitrosomethylamino)-1-(3-pyridyl)-1-butanone + H+ + NADPH + O2 -> 4-hydroxy-4-(methylnitrosoamino)-1-(3-pyridinyl)-1-butanone + H2O + NADP+  (cytosol)
   Genes: CYP2D6 or CYP2E1 or CYP2A13 or CYP2A7 or CYP2A6 Closed in the default model.

92. MAR07071
   4-hydroxy-4-(methylnitrosoamino)-1-(3-pyridinyl)-1-butanone -> 4-oxo-1-(3-pyridyl)-1-butanone + N-nitrosomethanamine  (cytosol) Closed in the default model.

93. MAR07072
   4-oxo-1-(3-pyridyl)-1-butanone + H+ + NADPH + O2 -> 3-succinoylpyridine + H2O + NADP+  (cytosol) Closed in the default model.

94. MAR07062
   4-(n-nitrosomethylamino)-1-(3-pyridyl)-1-butanone + H+ + NADPH + O2 -> 4-(methylnitrosamino)-1-(1-oxido-3-pyridinyl)-1-butanone + H2O + NADP+  (cytosol)

95. MAR07078, EC 1.14.14.1
   1-nitronaphthalene + 2 H+ + NADPH + O2 -> 1-nitronaphthalene-5,6-oxide + H2O + NADP+  (cytosol)
   Genes: CYP3A43 or CYP3A5 or CYP2C18 or CYP1B1 or CYP2C9 or CYP2C8 or CYP1A1 or CYP3A4 or CYP3A7 or CYP2C19 or CYP3A7-CYP3A51P Closed in the default model.

96. MAR07081, EC 3.3.2.9
   1-nitronaphthalene-5,6-oxide + H2O -> 1-nitro-5,6-dihydroxy-dihydronaphthalene  (cytosol)
   Genes: EPHX1 Closed in the default model.

97. MAR07082, EC 1.14.14.1
   1-nitronaphthalene + 2 H+ + NADPH + O2 -> 1-nitronaphthalene-7,8-oxide + H2O + NADP+  (cytosol)
   Genes: CYP3A43 or CYP3A5 or CYP2C18 or CYP1B1 or CYP2C9 or CYP2C8 or CYP1A1 or CYP3A4 or CYP3A7 or CYP2C19 or CYP3A7-CYP3A51P Closed in the default model.

98. MAR07085
   1-nitronaphthalene + 3 H+ -> 1-nitrosonaphthalene + H2O  (cytosol) Closed in the default model.

99. MAR07086
   1-nitrosonaphthalene + 2 H+ -> N-hydroxy-1-aminonaphthalene  (cytosol) Closed in the default model.

100. MAR07087
   2 H+ + N-hydroxy-1-aminonaphthalene -> 1-naphthylamine + H2O  (cytosol) Closed in the default model.

101. MAR07088, EC 1.14.14.1
   1,1-dichloroethylene + H+ + NADPH + O2 -> 2,2-dichloroacetaldehyde + H2O + NADP+  (cytosol)
   Genes: CYP3A43 or CYP3A5 or CYP2C18 or CYP1B1 or CYP2C9 or CYP2C8 or CYP1A1 or CYP3A4 or CYP3A7 or CYP2C19 or CYP3A7-CYP3A51P Closed in the default model.

102. MAR07090
   2,2-dichloroacetaldehyde + H2O -> 2,2-dichloro-1,1-ethanediol  (cytosol) Closed in the default model.

103. MAR07099, EC 1.14.14.1
   1,2-dibromoethane + NADPH + O2 -> 2-bromoacetaldehyde + H2O + hydrobromic acid + NADP+  (cytosol)
   Genes: CYP2E1 Closed in the default model.

104. MAR07688, EC 2.8.2.1
   PAPS + PNP -> 4-nitrophenyl-sulfate + H+ + PAP  (cytosol)
   Genes: SULT1A1 or SULT1A2 or SULT1A4 or SULT1A3 Closed in the default model.

105. MAR08032, EC 1.14.13.-
   debrisoquin + H+ + NADPH + O2 -> 4-hydroxy-debrisoquine + H2O + NADP+  (cytosol)
   Genes: CYP2C9 or CYP2C19

106. MAR08034, EC 1.14.13.-
   H+ + NADPH + O2 + PNP -> 4-nitrocatechol + H2O + NADP+  (cytosol)
   Genes: CYP2E1 Closed in the default model.

107. MAR08036, EC 1.14.15.3
   H+ + lauric acid + NADPH + O2 -> 12-hydroxydodecanoic acid + H2O + NADP+  (cytosol)
   Genes: CYP4A22 or CYP4A11 Closed in the default model.

108. MAR08037, EC 1.14.15.3
   H+ + myristic acid + NADPH + O2 -> 14-hydroxytetradecanoic acid + H2O + NADP+  (cytosol)
   Genes: CYP4A22 or CYP4A11 Closed in the default model.

109. MAR08038, EC 1.14.15.3
   H+ + NADPH + O2 + palmitate -> 16-hydroxyhexadecanoic acid + H2O + NADP+  (cytosol)
   Genes: CYP4A22 or CYP4A11 Closed in the default model.

110. MAR08040, EC 1.14.14.1
   coumarin + H+ + NADPH + O2 -> H2O + NADP+ + umbelliferone  (cytosol)
   Genes: CYP2A13 or CYP2A7 or CYP2A6 Closed in the default model.

111. MAR08043, EC 1.14.14.1
   antipyrine + H+ + NADPH + 0.5 O2 -> edaravone + methanol + NADP+  (cytosol)
   Genes: CYP2C18

112. MAR08046, EC 1.14.13.-
   H+ + NADPH + O2 + omeprazole -> 5-hydroxy-omeprazole + H2O + NADP+  (cytosol)
   Genes: CYP2C19

113. MAR08049, EC 1.14.14.1
   H+ + NADPH + O2 + paclitaxel -> 6-hydroxypaclitaxel + H2O + NADP+  (cytosol)
   Genes: CYP2C8 Closed in the default model.

114. MAR08052, EC 1.14.13.-
   H+ + NADPH + O2 + tolbutamide -> 4-hydroxy-tolbutamide + H2O + NADP+  (cytosol)
   Genes: CYP2C9 Closed in the default model.

115. MAR08055, EC 1.14.13.32
   H+ + NADPH + nifedipine + O2 -> H2O + hydroxy-nifedipine + NADP+  (cytosol)
   Genes: CYP3A4 Closed in the default model.

116. MAR08059, EC 1.14.14.1
   ebastine + H+ + NADPH + O2 -> H2O + hydroxylated-ebastine + NADP+  (endoplasmic reticulum)
   Genes: CYP4F12 Closed in the default model.

117. MAR08596, EC 1.14.13.80
   H+ + limonene + NADPH + O2 -> (-)-trans-carveol + H2O + NADP+  (cytosol)
   Genes: CYP2C9 or CYP2C19

118. MAR08598
   H+ + limonene + NADPH + O2 -> H2O + NADP+ + perillyl alcohol  (cytosol)
   Genes: CYP2C9 or CYP2C19 Closed in the default model.

119. MAR08601
   (+)-alpha-pinene + H+ + NADPH + O2 -> alpha-pinene-oxide + H2O + NADP+  (cytosol)
   Genes: CYP2C9 or CYP2C19 Closed in the default model.

120. MAR09569, EC 3.1.3.1, 3.1.3.2, 3.1.3.41
   4-nitrophenyl-phosphate + H2O -> Pi + PNP  (extracellular)
   Genes: ALDH3B1 or ACP3 or ACP5 or ACP2 or ACP4 or ACP1 or PXYLP1 or ALPL or ACP6 or ALPP or ALPG or ALPI or ALDH1A3
   Evidence: PMID 11797369, 1730777, 388794 Closed in the default model.

Boundary reactions, extracellular, closed by default: lovastatin-hydroxyacid form; pitavastatin-M13.

Subsystem: Xenobiotics metabolism